A KEGG organism pathway
Organism: Staphylococcus aureus subsp. aureus SA957 (CA-MRSA) (Prokaryotes > Bacteria > Bacilli > Staphylococcus)
Projected from a reference pathway through KEGG orthologs, so not all of it need apply to this organism.

[Reaction sequence 1]
(1) alpha-D-Glucose => alpha-D-Glucose 6-phosphate. ATP + alpha-D-Glucose <=> ADP + alpha-D-Glucose 6-phosphate (R01786, EC 2.7.1.2). Catalysed by glucokinase: glkA (SA957_1501).
(2) alpha-D-Glucose 6-phosphate <=> D-Fructose 6-phosphate (R13199, EC 5.3.1.9). Catalysed by glucose-6-phosphate isomerase: SA957_0844.
(3) D-Fructose 6-phosphate => D-Fructose 1,6-bisphosphate. ATP + D-Fructose 6-phosphate <=> ADP + D-Fructose 1,6-bisphosphate (R00756, EC 2.7.1.11). Catalysed by 6-phosphofructokinase 1: pfkA (SA957_1642).
(4) D-Fructose 1,6-bisphosphate <=> Glycerone phosphate + D-Glyceraldehyde 3-phosphate (R01068, EC 4.1.2.13). Catalysed by fructose-bisphosphate aldolase, class I: fda (SA957_2444); fructose-bisphosphate aldolase, class II: SA957_1968.
(5) Glycerone phosphate <=> D-Glyceraldehyde 3-phosphate. D-Glyceraldehyde 3-phosphate <=> Glycerone phosphate (R01015, EC 5.3.1.1). Catalysed by triosephosphate isomerase (TIM): tpiA (SA957_0729).
(6) D-Glyceraldehyde 3-phosphate <=> 3-Phospho-D-glyceroyl phosphate. D-Glyceraldehyde 3-phosphate + Orthophosphate + NAD+ <=> 3-Phospho-D-glyceroyl phosphate + NADH + H+ (R01061, EC 1.2.1.12, 1.2.1.59). Catalysed by glyceraldehyde 3-phosphate dehydrogenase (phosphorylating): gap1 (SA957_0727); glyceraldehyde-3-phosphate dehydrogenase (NAD(P)+) (phosphorylating): gap2 (SA957_1631). Alternatively: D-Glyceraldehyde 3-phosphate + Orthophosphate + NADP+ <=> 3-Phospho-D-glyceroyl phosphate + NADPH + H+ (R01063, EC 1.2.1.59). Catalysed by glyceraldehyde-3-phosphate dehydrogenase (NAD(P)+) (phosphorylating): gap2.
(7) 3-Phospho-D-glyceroyl phosphate <=> 3-Phospho-D-glycerate. ATP + 3-Phospho-D-glycerate <=> ADP + 3-Phospho-D-glyceroyl phosphate (R01512, EC 2.7.2.3). Catalysed by phosphoglycerate kinase: pgk (SA957_0728).
(8) 3-Phospho-D-glycerate <=> 2-Phospho-D-glycerate. 2-Phospho-D-glycerate <=> 3-Phospho-D-glycerate (R01518, EC 5.4.2.11, 5.4.2.12). Catalysed by 2,3-bisphosphoglycerate-dependent phosphoglycerate mutase: SA957_0347, SA957_2249; 2,3-bisphosphoglycerate-independent phosphoglycerate mutase: pgm (SA957_0730).
(9) 2-Phospho-D-glycerate <=> Phosphoenolpyruvate. 2-Phospho-D-glycerate <=> Phosphoenolpyruvate + H2O (R00658, EC 4.2.1.11). Catalysed by enolase 1/2/3: eno (SA957_0731).
(10) Phosphoenolpyruvate => Pyruvate. ATP + Pyruvate <=> ADP + Phosphoenolpyruvate (R00200, EC 2.7.1.40). Catalysed by pyruvate kinase: pyk (SA957_1641).

[Reaction sequence 2]
(1) Oxaloacetate => Phosphoenolpyruvate. ATP + Oxaloacetate <=> ADP + Phosphoenolpyruvate + CO2 (R00341, EC 4.1.1.49). Catalysed by phosphoenolpyruvate carboxykinase (ATP): pckA (SA957_1731).
(2) Phosphoenolpyruvate <=> 2-Phospho-D-glycerate. Reaction R00658 (eno), as in step 9 of reaction sequence 1.
(3) 2-Phospho-D-glycerate <=> 3-Phospho-D-glycerate. Reaction R01518 (SA957_0347, SA957_2249, pgm), as in step 8 of reaction sequence 1.
(4) 3-Phospho-D-glycerate <=> 3-Phospho-D-glyceroyl phosphate. Reaction R01512 (pgk), as in step 7 of reaction sequence 1.
(5) 3-Phospho-D-glyceroyl phosphate <=> D-Glyceraldehyde 3-phosphate. Reaction R01061 (gap1, gap2), as in step 6 of reaction sequence 1. Alternatively: Reaction R01063 (gap2), as in step 6 of reaction sequence 1.
(6) D-Glyceraldehyde 3-phosphate <=> Glycerone phosphate. Reaction R01015 (tpiA), as in step 5 of reaction sequence 1.
(7) Glycerone phosphate + D-Glyceraldehyde 3-phosphate <=> D-Fructose 1,6-bisphosphate. Reaction R01068 (fda, SA957_1968), as in step 4 of reaction sequence 1.
(8) D-Fructose 1,6-bisphosphate => D-Fructose 6-phosphate. D-Fructose 1,6-bisphosphate + H2O <=> D-Fructose 6-phosphate + Orthophosphate (R00762, EC 3.1.3.11). Catalysed by fructose-1,6-bisphosphatase III: fbp (SA957_2352).

[Reaction sequence 3]
(1) Pyruvate + Thiamin diphosphate => 2-(alpha-Hydroxyethyl)thiamine diphosphate. Pyruvate + Thiamin diphosphate <=> 2-(alpha-Hydroxyethyl)thiamine diphosphate + CO2 (R00014, EC 1.2.4.1). Catalysed by pyruvate dehydrogenase E1 component subunit alpha: pdhA (SA957_0979); pyruvate dehydrogenase E1 component subunit beta: pdhB (SA957_0980).
(2) 2-(alpha-Hydroxyethyl)thiamine diphosphate + Enzyme N6-(lipoyl)lysine <=> [Dihydrolipoyllysine-residue acetyltransferase] S-acetyldihydrolipoyllysine + Thiamin diphosphate (R03270, EC 1.2.4.1). Catalysed by pyruvate dehydrogenase E1 component subunit alpha: pdhA; pyruvate dehydrogenase E1 component subunit beta: pdhB.
(3) [Dihydrolipoyllysine-residue acetyltransferase] S-acetyldihydrolipoyllysine <=> Acetyl-CoA + Enzyme N6-(dihydrolipoyl)lysine. Acetyl-CoA + Enzyme N6-(dihydrolipoyl)lysine <=> CoA + [Dihydrolipoyllysine-residue acetyltransferase] S-acetyldihydrolipoyllysine (R02569, EC 2.3.1.12). Catalysed by pyruvate dehydrogenase E2 component (dihydrolipoyllysine-residue acetyltransferase): pdhC (SA957_0981).
* Alternative to steps 1-3: Pyruvate => Acetyl-CoA. Pyruvate + CoA + NAD+ <=> Acetyl-CoA + CO2 + NADH + H+ (R00209, EC 1.2.1.104). Catalysed by pyruvate dehydrogenase E1 component subunit alpha: pdhA; pyruvate dehydrogenase E1 component subunit beta: pdhB; dihydrolipoyl dehydrogenase: pdhD (SA957_0982), bfmBC (SA957_1473); pyruvate dehydrogenase E2 component (dihydrolipoyllysine-residue acetyltransferase): pdhC. Alternatively: 2 Reduced ferredoxin + Acetyl-CoA + CO2 + 2 H+ <=> 2 Oxidized ferredoxin + Pyruvate + CoA (R01196, EC 1.2.7.11). Catalysed by 2-oxoglutarate/2-oxoacid ferredoxin oxidoreductase subunit alpha: SA957_1177; 2-oxoglutarate/2-oxoacid ferredoxin oxidoreductase subunit beta: SA957_1178.
(4) Enzyme N6-(dihydrolipoyl)lysine <=> Enzyme N6-(lipoyl)lysine. Enzyme N6-(dihydrolipoyl)lysine + NAD+ <=> Enzyme N6-(lipoyl)lysine + NADH + H+ (R07618, EC 1.8.1.4). Catalysed by dihydrolipoyl dehydrogenase: pdhD, bfmBC.

[Further reactions]
* alpha-D-Glucose <=> beta-D-Glucose (R01602, EC 5.1.3.3). Catalysed by aldose 1-epimerase: SA957_2168.
* beta-D-Glucose => beta-D-Glucose 6-phosphate. ATP + beta-D-Glucose <=> ADP + beta-D-Glucose 6-phosphate (R01600, EC 2.7.1.2). Catalysed by glucokinase: glkA.
* alpha-D-Glucose 6-phosphate <=> beta-D-Glucose 6-phosphate (R02739, EC 5.3.1.9). Catalysed by glucose-6-phosphate isomerase: SA957_0844.
* alpha-D-Glucose 6-phosphate <=> beta-D-Fructose 6-phosphate (R02740, EC 5.3.1.9). Catalysed by glucose-6-phosphate isomerase: SA957_0844.
* Acetate => Acetyl-CoA. ATP + Acetate + CoA <=> AMP + Diphosphate + Acetyl-CoA (R00235, EC 6.2.1.1). Catalysed by acetyl-CoA synthetase: acsA (SA957_1678), SA957_2447.
* Acetaldehyde <=> Acetate. Acetaldehyde + NAD+ + H2O <=> Acetate + NADH + H+ (R00710, EC 1.2.1.3). Catalysed by aldehyde dehydrogenase (NAD+): SA957_0149, SA957_1965.
* (S)-Lactate <=> Pyruvate. (S)-Lactate + NAD+ <=> Pyruvate + NADH + H+ (R00703, EC 1.1.1.27). Catalysed by L-lactate dehydrogenase: ldh1 (SA957_0212), ldh2 (SA957_2440).
* Ethanol <=> Acetaldehyde. Ethanol + NAD+ <=> Acetaldehyde + NADH + H+ (R00754, EC 1.1.1.1). Catalysed by acetaldehyde dehydrogenase / alcohol dehydrogenase: adhE (SA957_0130); alcohol dehydrogenase, propanol-preferring: adhA (SA957_0563).
* D-Glucose 1-phosphate <=> alpha-D-Glucose 6-phosphate (R00959, EC 5.4.2.2). Catalysed by phosphoglucomutase: SA957_2325.
* D-Glucose => alpha-D-Glucose 6-phosphate. Protein N(pi)-phospho-L-histidine + D-Glucose <=> Protein histidine + alpha-D-Glucose 6-phosphate (R02738, EC 2.7.1.199). Catalysed by sugar PTS system EIIA component: SA957_1312; maltose/glucose PTS system EIICB component: SA957_0214; glucose PTS system EIICBA or EIICB component: ptsG (SA957_0169), ptsG (SA957_2374).
* Salicin => Salicin 6-phosphate. Protein N(pi)-phospho-L-histidine + Salicin <=> Protein histidine + Salicin 6-phosphate (R04394, EC 2.7.1.-). Catalysed by sugar PTS system EIIA component: SA957_1312.
* Salicin 6-phosphate => beta-D-Glucose 6-phosphate. Salicin 6-phosphate + H2O <=> Salicyl alcohol + beta-D-Glucose 6-phosphate (R05134, EC 3.2.1.86). Catalysed by 6-phospho-beta-glucosidase: bglA (SA957_0239).
* Arbutin => Arbutin 6-phosphate. Protein N(pi)-phospho-L-histidine + Arbutin <=> Protein histidine + Arbutin 6-phosphate (R05132, EC 2.7.1.-). Catalysed by sugar PTS system EIIA component: SA957_1312.
* Arbutin 6-phosphate => beta-D-Glucose 6-phosphate. Arbutin 6-phosphate + H2O <=> Hydroquinone + beta-D-Glucose 6-phosphate (R05133, EC 3.2.1.86). Catalysed by 6-phospho-beta-glucosidase: bglA.

[Compounds on the reference map, across all species]
Pyruvate; Acetyl-CoA; D-Glucose; Acetate; Oxaloacetate; Thiamin diphosphate; Phosphoenolpyruvate; Acetaldehyde; D-Fructose 6-phosphate; D-Glucose 1-phosphate; Glycerone phosphate; D-Glyceraldehyde 3-phosphate; (S)-Lactate; 3-Phospho-D-glycerate; beta-D-Glucose; 3-Phospho-D-glyceroyl phosphate; alpha-D-Glucose; D-Fructose 1,6-bisphosphate; Ethanol; 2-Phospho-D-glycerate; alpha-D-Glucose 6-phosphate; 2,3-Bisphospho-D-glycerate; beta-D-Glucose 6-phosphate; Salicin; 2-(alpha-Hydroxyethyl)thiamine diphosphate; Arbutin; Arbutin 6-phosphate; Salicin 6-phosphate; Enzyme N6-(lipoyl)lysine; Enzyme N6-(dihydrolipoyl)lysine; [Dihydrolipoyllysine-residue acetyltransferase] S-acetyldihydrolipoyllysine

Name of this pathway: Glycolysis / Gluconeogenesis - Staphylococcus aureus subsp. aureus SA957 (CA-MRSA)
KEGG pathway sauu00010
Class: Metabolism > Carbohydrate metabolism

Glycolysis is the process of converting glucose into pyruvate and generating small amounts of ATP (energy) and NADH (reducing power). It is a central pathway that produces important precursor metabolites: six-carbon compounds of glucose-6P and fructose-6P and three-carbon compounds of glycerone-P, glyceraldehyde-3P, glycerate-3P, phosphoenolpyruvate, and pyruvate. Acetyl-CoA, another important precursor metabolite, is produced by oxidative decarboxylation of pyruvate. When the enzyme genes of this pathway are examined in completely sequenced genomes, the reaction steps of three-carbon compounds from glycerone-P to pyruvate form a conserved core module, which is found in almost all organisms and which sometimes contains operon structures in bacterial genomes. Gluconeogenesis is a synthesis pathway of glucose from noncarbohydrate precursors. It is essentially a reversal of glycolysis with minor variations of alternative paths.

[Modules complete in this genome]
* Glycolysis, core module involving three-carbon compounds (M00002)
* Gluconeogenesis, oxaloacetate => fructose-6P (M00003)
* Glycolysis (Embden-Meyerhof pathway), glucose => pyruvate (M00001)
* Pyruvate oxidation, pyruvate => acetyl-CoA (M00307)

[Related pathways]
* Citrate cycle (TCA cycle); Pentose phosphate pathway; Starch and sucrose metabolism; Pyruvate metabolism; Propanoate metabolism; Carbon fixation by Calvin cycle
